Nucleotide Salvage Pathway in an organism or community that the file does not name
Subsystem of 1334_or_mb1_mdr_rdr_dp_mb2_lib_bz_fix (JorgeAEP/JorgeEspejel_MasterThesis), a genome-scale metabolic model of an organism or community that the file does not name. It holds 107 reactions and 83 genes.
The model file names no subsystems; reactions are grouped by the subsystem or pathway that their identifiers have in BiGG, VMH, KEGG or MetaCyc, so a group may be only a fragment of its pathway.

1. 2',3'-cyclic-nucleotide phosphodiesterase (UMP) (periplasm) (23PDE2pp), EC 3.1.4.16
   2',3'-Cyclic UMP + H2O -> 3 UMP + H+  (periplasm)
   Genes: BIPGIN_02837
   Rhea 27878, 27879; KEGG R03538; MetaNetX MNXR94723

2. 3'-nucleotidase (UMP) (periplasm) (3NTD2pp), EC 3.1.3.6
   3 UMP + H2O -> Phosphate + Uridine  (periplasm)
   Genes: BIPGIN_02837
   Rhea 27890, 27891; KEGG R01877; MetaNetX MNXR94932

3. 2',3'-cyclic-nucleotide phosphodiesterase (CMP) (periplasm) (23PDE4pp), EC 3.1.4.16
   2',3'-Cyclic CMP + H2O -> 3 CMP + H+  (periplasm)
   Genes: BIPGIN_02837
   Rhea 27882, 27883; KEGG R03929; MetaNetX MNXR94724

4. 3'-nucleotidase (CMP) (periplasm) (3NTD4pp), EC 3.1.3.6
   3 CMP + H2O -> Cytidine + Phosphate  (periplasm)
   Genes: BIPGIN_02837
   Rhea 27894, 27895; KEGG R02370; MetaNetX MNXR94934

5. 2',3'-cyclic-nucleotide phosphodiesterase (AMP) (periplasm) (23PDE7pp), EC 3.1.4.16
   2',3'-Cyclic AMP + H2O -> 3 AMP + H+  (periplasm)
   Genes: BIPGIN_02837
   Rhea 27886, 27887; KEGG R03537; MetaNetX MNXR94722

6. 3'-nucleotidase (AMP) (periplasm) (3NTD7pp), EC 3.1.3.6
   3 AMP + H2O -> Adenosine + Phosphate  (periplasm)
   Genes: BIPGIN_02837
   Rhea 27898, 27899; KEGG R01562; MetaNetX MNXR94935

7. 2',3'-cyclic-nucleotide phosphodiesterase (GMP) (periplasm) (23PDE9pp), EC 3.1.4.16
   2',3'-Cyclic GMP + H2O -> Guanosine 3 phosphate + H+  (periplasm)
   Genes: BIPGIN_02837
   Rhea 27858, 27859; KEGG R05135; MetaNetX MNXR94725

8. 3'-nucleotidase (GMP) (periplasm) (3NTD9pp), EC 3.1.3.6
   Guanosine 3 phosphate + H2O -> Guanosine + Phosphate  (periplasm)
   Genes: BIPGIN_02837
   Rhea 27862, 27863; KEGG R02148; MetaNetX MNXR94936

9. Adenylate kinase (ADK1), EC 2.7.4.3
   AMP + ATP <-> 2 ADP  (cytosol)
   Genes: BIPGIN_00882 or BIPGIN_02200 or BIPGIN_02872 or BIPGIN_04680
   Rhea 12973, 12974; KEGG R00127; MetaNetX MNXR95450

10. Adentylate kinase (GTP) (ADK3), EC 2.7.4.10, 2.7.4.4
   AMP + GTP <-> ADP + GDP  (cytosol)
   Genes: BIPGIN_02200 or BIPGIN_04680
   Rhea 29863, 29864; MetaNetX MNXR95452

11. Adenylate cyclase (ADNCYC), EC 4.6.1.1
   ATP -> CAMP + Diphosphate  (cytosol)
   Genes: BIPGIN_00223 or BIPGIN_01515 or BIPGIN_04136
   Rhea 15389, 15390; KEGG R00089; MetaNetX MNXR95444

12. 3',5'-cyclic-nucleotide phosphodiesterase (PDE1), EC 3.1.4.17, 3.1.4.53
   CAMP + H2O -> AMP + H+  (cytosol)
   Genes: BIPGIN_00952 or BIPGIN_02326 or BIPGIN_04385
   Rhea 25277, 25278; KEGG R00191; MetaNetX MNXR95886

13. ADPribose diphosphatase (ADPRDP), EC 3.6.1.13
   ADPribose + H2O -> AMP + 2 H+ + Alpha-D-Ribose 5-phosphate  (cytosol)
   Genes: BIPGIN_00333 or BIPGIN_03279 or BIPGIN_04631
   MetaNetX MNXR95480

14. Ap4A synthetase (AP4AS), EC 2.7.7
   2 ATP + H+ -> P1,P4-Bis(5'-adenosyl) tetraphosphate + Diphosphate  (cytosol)
   Genes: BIPGIN_02561
   Rhea 34935, 34936; MetaNetX MNXR95858

15. Ap4A hydrolase (AP4AH), EC 3.6.1.41
   P1,P4-Bis(5'-adenosyl) tetraphosphate + H2O -> 2 ADP + 2 H+  (cytosol)
   Genes: BIPGIN_03547
   Rhea 24252, 24253; KEGG R00125; MetaNetX MNXR95856

16. ATP amine hydrolysis (spontaneous) (ATPHs), EC 3.5.4.17, 3.5.4.18
   ATP + H2O + H+ -> ITP + Ammonium  (cytosol)
   Genes: none (spontaneous)
   Rhea 13037, 13038; KEGG R00088; MetaNetX MNXR96130

17. Adentylate kinase (ITP) (ADK4)
   AMP + ITP <-> ADP + IDP  (cytosol)
   Genes: BIPGIN_02200 or BIPGIN_04680
   Rhea 29867, 29868; MetaNetX MNXR95453

18. Nucleoside-triphosphatase (ITP) (NTP10), EC 3.6.1.5
   H2O + ITP -> H+ + IDP + Phosphate  (cytosol)
   Genes: BIPGIN_02986 or BIPGIN_03182
   Rhea 28330, 28331; KEGG R00719; MetaNetX MNXR100892

19. Nucleoside triphosphate pyrophosphorylase (itp) (NTPP9), EC 3.6.1.-, 3.6.1.8, 3.6.1.9
   H2O + ITP -> H+ + IMP + Diphosphate  (cytosol)
   Genes: BIPGIN_00366 or BIPGIN_03260
   Rhea 29399, 29400; KEGG R00720; MetaNetX MNXR102056

20. 5'-nucleotidase (IMP) (NTD11), EC 3.1.3.5, 3.1.3.99
   H2O + IMP -> Inosine + Phosphate  (cytosol)
   Genes: BIPGIN_00840
   Rhea 27718, 27719; KEGG R01126; MetaNetX MNXR102030

21. Inosine hydrolase (INSH), EC 3.2.2.1, 3.2.2.2, 3.2.2.8
   H2O + Inosine -> Hypoxanthine + D-Ribose  (cytosol)
   Genes: BIPGIN_04500
   Rhea 16657, 16658; KEGG R01770; MetaNetX MNXR100844

22. Hypoxanthine dehydrogenase (HXAND), EC 1.17.1.4
   H2O + Hypoxanthine + NAD+ -> H+ + NADH + Xanthine  (cytosol)
   Genes: BIPGIN_02374 or BIPGIN_02375 or BIPGIN_03853 or BIPGIN_03857
   Rhea 24670, 24671; KEGG R01768; MetaNetX MNXR100747

23. Purine-nucleoside phosphorylase (Xanthosine) (PUNP7), EC 2.4.2.-, 2.4.2.1
   Phosphate + Xanthosine <-> Alpha-D-Ribose 1-phosphate + Xanthine  (cytosol)
   Genes: BIPGIN_00245
   Rhea 27638, 27639; KEGG R02297; MetaNetX MNXR103349

24. Purine-nucleoside phosphorylase (Adenosine) (PUNP1), EC 2.4.2.1
   Adenosine + Phosphate <-> Adenine + Alpha-D-Ribose 1-phosphate  (cytosol)
   Genes: BIPGIN_00245
   Rhea 27642, 27643; KEGG R01561; MetaNetX MNXR103343

25. Adenine deaminase (ADD), EC 3.5.4.2
   Adenine + H2O + H+ -> Hypoxanthine + Ammonium  (cytosol)
   Genes: BIPGIN_00594
   Rhea 23688, 23689; KEGG R01244; MetaNetX MNXR95443

26. Hypoxanthine phosphoribosyltransferase (Hypoxanthine) (HXPRT), EC 2.4.2.8
   Hypoxanthine + 5-Phospho-alpha-D-ribose 1-diphosphate -> IMP + Diphosphate  (cytosol)
   Genes: BIPGIN_01357
   Rhea 17973, 17974; KEGG R01132; MetaNetX MNXR100752

27. Purine-nucleoside phosphorylase (Inosine) (PUNP5), EC 2.4.2.1, 2.4.2.15
   Inosine + Phosphate <-> Hypoxanthine + Alpha-D-Ribose 1-phosphate  (cytosol)
   Genes: BIPGIN_00245
   Rhea 27646, 27647; KEGG R01863; MetaNetX MNXR103347

28. Purine-nucleoside phosphorylase (Guanosine) (PUNP3), EC 2.4.2.1, 2.4.2.15
   Guanosine + Phosphate <-> Guanine + Alpha-D-Ribose 1-phosphate  (cytosol)
   Genes: BIPGIN_00245
   Rhea 13233, 13234; KEGG R02147; MetaNetX MNXR103345

29. Guanine deaminase (GUAD), EC 3.5.4.3
   Guanine + H2O + H+ -> Ammonium + Xanthine  (cytosol)
   Genes: BIPGIN_02370
   Rhea 14665, 14666; KEGG R01676; MetaNetX MNXR100464

30. Xanthine dehydrogenase (XAND), EC 1.17.1.4
   H2O + NAD+ + Xanthine -> H+ + NADH + Urate  (cytosol)
   Genes: BIPGIN_01808 or BIPGIN_02374 or BIPGIN_03853 or BIPGIN_03857
   Rhea 16669, 16670; KEGG R02103; MetaNetX MNXR105225

31. Xanthine phosphoribosyltransferase (XPPT), EC 2.4.2.22, 2.4.2.8
   5-Phospho-alpha-D-ribose 1-diphosphate + Xanthine -> Diphosphate + Xanthosine 5'-phosphate  (cytosol)
   Genes: BIPGIN_01357
   Rhea 10800, 10801; KEGG R02142; MetaNetX MNXR105243

32. 5'-nucleotidase (XMP) (NTD10), EC 3.1.3.5
   H2O + Xanthosine 5'-phosphate -> Phosphate + Xanthosine  (cytosol)
   Genes: BIPGIN_00840 or BIPGIN_02837
   Rhea 28530, 28531; KEGG R02719; MetaNetX MNXR102029

33. Guanine phosphoribosyltransferase (GUAPRT), EC 2.4.2.22, 2.4.2.7, 2.4.2.8
   Guanine + 5-Phospho-alpha-D-ribose 1-diphosphate -> GMP + Diphosphate  (cytosol)
   Genes: BIPGIN_01357
   Rhea 25424, 25425; KEGG R01229; MetaNetX MNXR100409

34. Guanylate kinase (GMP:ATP) (GK1), EC 2.7.4.8
   ATP + GMP <-> ADP + GDP  (cytosol)
   Genes: BIPGIN_03611
   Rhea 20780, 20781; KEGG R00332; MetaNetX MNXR100144

35. 5'-nucleotidase (GMP) (NTD9), EC 3.1.3.5
   GMP + H2O -> Guanosine + Phosphate  (cytosol)
   Genes: BIPGIN_00840 or BIPGIN_00997 or BIPGIN_02837
   Rhea 27714, 27715; KEGG R01227; MetaNetX MNXR100381

36. Pyrimidine-nucleoside phosphorylase (uracil) (PYNP2r), EC 2.4.2.2, 2.4.2.3
   Phosphate + Uridine <-> Alpha-D-Ribose 1-phosphate + Uracil  (cytosol)
   Rhea 24388, 24389; KEGG R01876; MetaNetX MNXR103377

37. Dihydrouracil dehydrogenase (NAD) (DURADx), EC 1.3.1.1
   5,6-dihydrouracil + NAD+ <-> H+ + NADH + Uracil  (cytosol)
   Rhea 20189, 20190; KEGG R00977; MetaNetX MNXR97816

38. Uracil phosphoribosyltransferase (UPPRT), EC 2.4.2.9
   5-Phospho-alpha-D-ribose 1-diphosphate + Uracil -> Diphosphate + UMP  (cytosol)
   Genes: BIPGIN_00873 or BIPGIN_03603
   Rhea 13017, 13018; KEGG R00966; MetaNetX MNXR105142

39. 5'-nucleotidase (UMP) (NTD2), EC 3.1.3.5
   H2O + UMP -> Phosphate + Uridine  (cytosol)
   Genes: BIPGIN_00840 or BIPGIN_00997 or BIPGIN_02837
   Rhea 29359, 29360; KEGG R00963; MetaNetX MNXR102032

40. UMP kinase (UMPK), EC 2.7.4.14, 2.7.4.22, 2.7.4.4
   ATP + UMP <-> ADP + UDP  (cytosol)
   Genes: BIPGIN_01347 or BIPGIN_04615 or (BIPGIN_00150 and BIPGIN_04615)
   Rhea 24400, 24401; KEGG R00158; MetaNetX MNXR105118

41. Adenine phosphoribosyltransferase (ADPT), EC 2.4.2.7, 2.4.2.8
   Adenine + 5-Phospho-alpha-D-ribose 1-diphosphate -> AMP + Diphosphate  (cytosol)
   Genes: BIPGIN_00006
   Rhea 16609, 16610; KEGG R00190; MetaNetX MNXR95482

42. Purine-nucleoside phosphorylase (Deoxyadenosine) (PUNP2), EC 2.4.2.1
   Deoxyadenosine + Phosphate <-> 2-Deoxy-D-ribose 1-phosphate + Adenine  (cytosol)
   Genes: BIPGIN_00245
   Rhea 27742, 27743; KEGG R02557; MetaNetX MNXR103344

43. Thymidine phosphorylase (TMDPP), EC 2.4.2.2, 2.4.2.4
   Phosphate + Thymidine <-> 2-Deoxy-D-ribose 1-phosphate + Thymine  (cytosol)
   Genes: BIPGIN_00370
   Rhea 16037, 16038; KEGG R01570; MetaNetX MNXR104887

44. Cytosine deaminase (CSND), EC 3.5.4.1
   Cytosine + H2O + H+ -> Ammonium + Uracil  (cytosol)
   Genes: BIPGIN_00616 or BIPGIN_00875
   Rhea 20605, 20606; KEGG R00974; MetaNetX MNXR96927

45. Cytidylate kinase (CMP) (CYTK1), EC 2.7.4.14, 2.7.4.25
   ATP + CMP <-> ADP + CDP  (cytosol)
   Genes: BIPGIN_01347 or BIPGIN_04615
   Rhea 11600, 11601; KEGG R00512; MetaNetX MNXR97047

46. Nucleoside-diphosphate kinase (ATP:CDP) (NDPK3), EC 2.7.4.6
   ATP + CDP <-> ADP + CTP  (cytosol)
   Genes: BIPGIN_02200 or BIPGIN_03463
   Rhea 25237, 25238; KEGG R00570; MetaNetX MNXR101936

47. Nucleoside-triphosphatase (CTP) (NTP5), EC 3.6.1.15, 3.6.1.5
   CTP + H2O -> CDP + H+ + Phosphate  (cytosol)
   Genes: BIPGIN_02986 or BIPGIN_03182 or BIPGIN_03259
   Rhea 29387, 29388; KEGG R00569; MetaNetX MNXR102045

48. Ribonucleoside-diphosphate reductase (CDP) (RNDR3), EC 1.17.4.1
   CDP + Reduced thioredoxin -> DCDP + H2O + Oxidized thioredoxin  (cytosol)
   Genes: BIPGIN_00095 or BIPGIN_01557 or BIPGIN_02746 or BIPGIN_03501 or (BIPGIN_03502 and BIPGIN_03503)
   KEGG R02024; MetaNetX MNXR104064

49. Cytidylate kinase (dCMP) (CYTK2), EC 2.7.4.13, 2.7.4.14, 2.7.4.25
   ATP + DCMP <-> ADP + DCDP  (cytosol)
   Genes: BIPGIN_04615
   Rhea 25094, 25095; KEGG R01665; MetaNetX MNXR97053

50. Nucleoside-diphosphate kinase (ATP:dCDP) (NDPK7), EC 2.7.4.6
   ATP + DCDP <-> ADP + DCTP  (cytosol)
   Genes: BIPGIN_02200 or BIPGIN_03463
   Rhea 27678, 27679; KEGG R02326; MetaNetX MNXR101939

51. DCTP deaminase (DCTPD), EC 3.5.4.13
   DCTP + H2O + H+ -> DUTP + Ammonium  (cytosol)
   Genes: BIPGIN_01866
   Rhea 22680, 22681; KEGG R02325; MetaNetX MNXR97201

52. DUTP diphosphatase (DUTPDP), EC 3.6.1.-, 3.6.1.23, 3.6.1.9
   DUTP + H2O -> DUMP + H+ + Diphosphate  (cytosol)
   Genes: BIPGIN_00366 or BIPGIN_04514
   Rhea 10248, 10249; KEGG R02100; MetaNetX MNXR97822

53. 5'-nucleotidase (dUMP) (NTD1), EC 3.1.3.5, 3.1.3.89
   DUMP + H2O -> Deoxyuridine + Phosphate  (cytosol)
   Genes: BIPGIN_02837
   Rhea 29355, 29356; KEGG R02102; MetaNetX MNXR102028

54. Deoxyuridine kinase (ATP:Deoxyuridine) (DURIK1), EC 2.7.1.145, 2.7.1.21
   ATP + Deoxyuridine -> ADP + DUMP + H+  (cytosol)
   Genes: BIPGIN_04519
   Rhea 28206, 28207; KEGG R02099; MetaNetX MNXR97817

55. Thymidylate synthase (TMDS), EC 2.1.1.45
   DUMP + 5,10-Methylenetetrahydrofolate -> 7,8-Dihydrofolate + DTMP  (cytosol)
   Genes: BIPGIN_02804 or BIPGIN_04114
   Rhea 12104, 12105; KEGG R02101; MetaNetX MNXR104889

56. DTMP kinase (DTMPK), EC 2.7.4.12, 2.7.4.13, 2.7.4.9
   ATP + DTMP <-> ADP + DTDP  (cytosol)
   Genes: BIPGIN_00817
   Rhea 13517, 13518; KEGG R02094; MetaNetX MNXR97804

57. Nucleoside-diphosphate kinase (ATP:dTDP) (NDPK4), EC 2.7.4.6
   ATP + DTDP <-> ADP + DTTP  (cytosol)
   Genes: BIPGIN_02200 or BIPGIN_03463
   Rhea 27682, 27683; KEGG R02093; MetaNetX MNXR101937

58. Nucleoside triphosphate pyrophosphorylase (dttp) (NTPP7), EC 3.6.1.19, 3.6.1.9
   DTTP + H2O -> DTMP + H+ + Diphosphate  (cytosol)
   Genes: BIPGIN_00235 or BIPGIN_00366
   Rhea 28534, 28535; KEGG R11323; MetaNetX MNXR97809

59. 5'-nucleotidase (dTMP) (NTD5), EC 3.1.3.35, 3.1.3.5, 3.1.3.89
   DTMP + H2O -> Phosphate + Thymidine  (cytosol)
   Genes: BIPGIN_00840 or BIPGIN_02837
   Rhea 11080, 11081; KEGG R01569; MetaNetX MNXR102035

60. Thymidine kinase (ATP:thymidine) (TMDK1), EC 2.7.1.145, 2.7.1.21
   ATP + Thymidine -> ADP + DTMP + H+  (cytosol)
   Genes: BIPGIN_04519
   Rhea 19129, 19130; KEGG R01567; MetaNetX MNXR104885

61. Uridylate kinase (dUMP) (URIDK2r), EC 2.7.4.13, 2.7.4.4, 2.7.4.9
   ATP + DUMP <-> ADP + DUDP  (cytosol)
   Genes: BIPGIN_00817
   Rhea 30655, 30656; KEGG R02098; MetaNetX MNXR105160

62. Nucleoside-diphosphate kinase (ATP:dUDP) (NDPK6), EC 2.7.4.6
   ATP + DUDP <-> ADP + DUTP  (cytosol)
   Genes: BIPGIN_02200 or BIPGIN_03463
   Rhea 28582, 28583; KEGG R02331; MetaNetX MNXR101938

63. Nucleoside triphosphate pyrophosphorylase (dctp) (NTPP3), EC 3.6.1.12, 3.6.1.65, 3.6.1.9
   DCTP + H2O -> DCMP + H+ + Diphosphate  (cytosol)
   Genes: BIPGIN_00031 or BIPGIN_00366 or BIPGIN_00717 or BIPGIN_02807
   Rhea 22636, 22637; KEGG R01668; MetaNetX MNXR97203

64. 5'-nucleotidase (dCMP) (NTD3), EC 3.1.3.5, 3.1.3.89
   DCMP + H2O -> Deoxycytidine + Phosphate  (cytosol)
   Genes: BIPGIN_00840 or BIPGIN_02837
   Rhea 29363, 29364; KEGG R01664; MetaNetX MNXR102033

65. Ribonucleoside-diphosphate reductase (CDP) (glutaredoxin) (RNDR3b)
   CDP + Glutaredoxin (reduced) -> DCDP + Glutaredoxin (oxidized) + H2O  (cytosol)
   Genes: BIPGIN_03502 and BIPGIN_03503
   MetaNetX MNXR104065

66. Nucleoside triphosphate pyrophosphorylase (ctp) (NTPP4), EC 3.6.1.65, 3.6.1.8, 3.6.1.9
   CTP + H2O -> CMP + H+ + Diphosphate  (cytosol)
   Genes: BIPGIN_00031 or BIPGIN_00366 or BIPGIN_00717 or BIPGIN_02807
   Rhea 27762, 27763; KEGG R00515; MetaNetX MNXR102053

67. Ribonucleoside triphosphate reductase  CTP (RNTR3), EC 1.17.4.2
   CTP + Reduced thioredoxin -> DCTP + H2O + Oxidized thioredoxin  (cytosol)
   Genes: BIPGIN_03501
   KEGG R02022; MetaNetX MNXR104076

68. Diguanylate cyclase (DGUNC)
   2 GTP -> 2 Diphosphate + Cyclic diguanosine monophosphate  (cytosol)
   Genes: BIPGIN_00743 or BIPGIN_01041 or BIPGIN_01395 or BIPGIN_01399 or BIPGIN_02016 or BIPGIN_02891 or BIPGIN_04244 or BIPGIN_04376
   MetaNetX MNXR97353

69. GTP diphosphohydrolase (GTPH1), EC 3.6.1.5
   GTP + 2 H2O -> GMP + 2 H+ + 2 Phosphate  (cytosol)
   Genes: BIPGIN_03568
   MetaNetX MNXR100458

70. GTP amine hydrolysis (spontaneous) (GTPHs)
   GTP + H2O + H+ -> Ammonium + XTP  (cytosol)
   Genes: none (spontaneous)
   MetaNetX MNXR100459

71. Nucleoside triphosphate pyrophosphorylase (xtp) (NTPP11), EC 3.6.1.-, 3.6.1.66
   H2O + XTP -> H+ + Diphosphate + Xanthosine 5'-phosphate  (cytosol)
   Genes: BIPGIN_03260
   Rhea 28610, 28611; KEGG R02720; MetaNetX MNXR102051

72. Guanylate cyclase (GUACYC), EC 4.6.1.1, 4.6.1.2
   GTP -> 3',5'-Cyclic GMP + Diphosphate  (cytosol)
   Genes: BIPGIN_01399 or BIPGIN_01515 or BIPGIN_04231
   Rhea 13665, 13666; KEGG R00434; MetaNetX MNXR100463

73. 3',5'-cyclic-nucleotide phosphodiesterase (PDE4), EC 3.1.4.17, 3.1.4.35
   3',5'-Cyclic GMP + H2O -> GMP + H+  (cytosol)
   Genes: BIPGIN_00952 or BIPGIN_01399 or BIPGIN_02326
   Rhea 16957, 16958; KEGG R01234; MetaNetX MNXR100078

74. Linear diguanylate phosphodiesterase (LDGUNPD)
   5-Phosphoguanylyl(3->5)guanosine + H2O -> 2 GMP + H+  (cytosol)
   MetaNetX MNXR101036

75. Nucleoside diphosphatase  GDP (NDP3), EC 3.6.1.42, 3.6.1.5, 3.6.1.6
   GDP + H2O -> GMP + H+ + Phosphate  (cytosol)
   Genes: BIPGIN_00717
   Rhea 22156, 22157; KEGG R00328; MetaNetX MNXR101928

76. Nucleoside-diphosphate kinase (ATP:GDP) (NDPK1), EC 2.7.4.6
   ATP + GDP <-> ADP + GTP  (cytosol)
   Genes: BIPGIN_02200 or BIPGIN_03463
   Rhea 27686, 27687; KEGG R00330; MetaNetX MNXR96119

77. Nucleoside-diphosphate kinase (ATP:UDP) (NDPK2), EC 2.7.4.6
   ATP + UDP <-> ADP + UTP  (cytosol)
   Genes: BIPGIN_02200 or BIPGIN_03463
   Rhea 25098, 25099; KEGG R00156; MetaNetX MNXR101935

78. Nucleoside triphosphate pyrophosphorylase (utp) (NTPP8), EC 3.6.1.8, 3.6.1.9
   H2O + UTP -> H+ + Diphosphate + UMP  (cytosol)
   Genes: BIPGIN_00235 or BIPGIN_00366
   Rhea 29395, 29396; KEGG R00662; MetaNetX MNXR102055

79. Ribonucleoside triphosphate reductase  UTP (RNTR4), EC 1.17.4.2
   Reduced thioredoxin + UTP -> DUTP + H2O + Oxidized thioredoxin  (cytosol)
   Genes: BIPGIN_03501
   KEGG R02023; MetaNetX MNXR104079

80. Nicotinate-nucleotide adenylyltransferase (NNATr), EC 2.7.7.1, 2.7.7.18
   ATP + H+ + Nicotinate D-ribonucleotide <-> Deamino-NAD+ + Diphosphate  (cytosol)
   Genes: BIPGIN_02096 or BIPGIN_03473
   Rhea 22860, 22861; KEGG R03005; MetaNetX MNXR101978

81. 5'-nucleotidase (CMP) (NTD4), EC 3.1.3.5, 3.1.3.91
   CMP + H2O -> Cytidine + Phosphate  (cytosol)
   Genes: BIPGIN_00840 or BIPGIN_00997 or BIPGIN_02837
   Rhea 29367, 29368; KEGG R00511; MetaNetX MNXR102034

82. Cytidine deaminase (CYTD), EC 3.5.4.5
   Cytidine + H2O + H+ -> Ammonium + Uridine  (cytosol)
   Genes: BIPGIN_00371
   Rhea 16069, 16070; KEGG R01878; MetaNetX MNXR97039

83. 5'-nucleotidase (AMP) (NTD7), EC 3.1.3.5
   AMP + H2O -> Adenosine + Phosphate  (cytosol)
   Genes: BIPGIN_00840 or BIPGIN_00997 or BIPGIN_02837
   Rhea 29375, 29376; KEGG R00183; MetaNetX MNXR102037

84. Adenosine deaminase (ADA), EC 3.5.4.4
   Adenosine + H2O + H+ -> Inosine + Ammonium  (cytosol)
   Genes: BIPGIN_00367 or BIPGIN_00594
   Rhea 24408, 24409; KEGG R01560; MetaNetX MNXR95432

85. Adenosine kinase (ADNK1), EC 2.7.1.20, 2.7.1.74
   Adenosine + ATP -> ADP + AMP + H+  (cytosol)
   Genes: BIPGIN_02200 or BIPGIN_04680
   Rhea 20824, 20825; KEGG R00185; MetaNetX MNXR95456

86. Nucleoside-triphosphatase (GTP) (NTP3), EC 3.6.1.15, 3.6.1.5, 3.6.5.1, 3.6.5.2, 3.6.5.3, 3.6.5.4, 3.6.5.5, 3.6.5.6
   GTP + H2O -> GDP + H+ + Phosphate  (cytosol)
   Genes: BIPGIN_00050 or BIPGIN_00100 or BIPGIN_02845 or BIPGIN_02986 or BIPGIN_02998 or BIPGIN_03182 or (BIPGIN_01328 and BIPGIN_02846 and BIPGIN_03862)
   Rhea 19669, 19670; KEGG R00335; MetaNetX MNXR102043

87. Nucleoside triphosphate pyrophosphorylase (gtp) (NTPP2), EC 3.6.1.-, 3.6.1.8, 3.6.1.9
   GTP + H2O -> GMP + H+ + Diphosphate  (cytosol)
   Genes: BIPGIN_00366 or BIPGIN_00717 or BIPGIN_04629
   Rhea 29391, 29392; KEGG R00426; MetaNetX MNXR102052

88. Nucleoside triphosphate pyrophosphorylase (atp) (NTPP6), EC 3.6.1.8, 3.6.1.9
   ATP + H2O -> AMP + H+ + Diphosphate  (cytosol)
   Genes: BIPGIN_00366
   Rhea 14245, 14246; KEGG R00087; MetaNetX MNXR102054

89. Nucleoside triphosphate tripolyhydrolase (NTPTP2)
   GTP + H2O -> Guanosine + Inorganic triphosphate  (cytosol)
   Genes: BIPGIN_00166
   Rhea 30559, 30560; MetaNetX MNXR102058

90. Ribonucleoside-diphosphate reductase (ADP) (RNDR1), EC 1.17.4.1
   ADP + Reduced thioredoxin -> DADP + H2O + Oxidized thioredoxin  (cytosol)
   Genes: BIPGIN_00095 or BIPGIN_01557 or BIPGIN_02746 or BIPGIN_03501 or (BIPGIN_03502 and BIPGIN_03503)
   KEGG R02017; MetaNetX MNXR104060

91. Deoxyadenylate kinase (DADK), EC 2.7.4.11, 2.7.4.13, 2.7.4.3
   ATP + DAMP <-> ADP + DADP  (cytosol)
   Genes: BIPGIN_00882 or BIPGIN_02200 or BIPGIN_02872 or BIPGIN_04680
   Rhea 23100, 23101; KEGG R01547; MetaNetX MNXR96117

92. Nucleoside-diphosphate kinase (ATP:dADP) (NDPK8), EC 2.7.4.6
   ATP + DADP <-> ADP + DATP  (cytosol)
   Genes: BIPGIN_02200 or BIPGIN_03463
   Rhea 27674, 27675; KEGG R01137; MetaNetX MNXR101940

93. Nucleoside triphosphate pyrophosphorylase (datp) (NTPP5), EC 3.6.1.19, 3.6.1.9
   DATP + H2O -> DAMP + H+ + Diphosphate  (cytosol)
   Genes: BIPGIN_00366 or BIPGIN_00717
   Rhea 28334, 28335; MetaNetX MNXR97173

94. 5'-nucleotidase (dAMP) (NTD6), EC 3.1.3.5, 3.1.3.89
   DAMP + H2O -> Deoxyadenosine + Phosphate  (cytosol)
   Genes: BIPGIN_00840 or BIPGIN_02837
   Rhea 29371, 29372; KEGG R02088; MetaNetX MNXR102036

95. Deoxyadenosine deaminase (DADA), EC 3.5.4.4
   Deoxyadenosine + H2O + H+ -> Deoxyinosine + Ammonium  (cytosol)
   Genes: BIPGIN_00594
   Rhea 28190, 28191; KEGG R02556; MetaNetX MNXR97076

96. Ribonucleoside-diphosphate reductase (ADP) (glutaredoxin) (RNDR1b)
   ADP + Glutaredoxin (reduced) -> DADP + Glutaredoxin (oxidized) + H2O  (cytosol)
   Genes: BIPGIN_03502 and BIPGIN_03503
   MetaNetX MNXR104061

97. Ribonucleoside-diphosphate reductase (GDP) (RNDR2), EC 1.17.4.1
   GDP + Reduced thioredoxin -> DGDP + H2O + Oxidized thioredoxin  (cytosol)
   Genes: BIPGIN_00095 or BIPGIN_01557 or BIPGIN_02746 or BIPGIN_03501 or (BIPGIN_03502 and BIPGIN_03503)
   KEGG R02019; MetaNetX MNXR104062

98. Deoxyguanylate kinase (dGMP:ATP) (DGK1), EC 2.7.4.12, 2.7.4.13, 2.7.4.8
   ATP + DGMP <-> ADP + DGDP  (cytosol)
   Genes: BIPGIN_03611
   Rhea 12697, 12698; KEGG R02090; MetaNetX MNXR97320

99. Nucleoside-diphosphate kinase (ATP:dGDP) (NDPK5), EC 2.7.4.6
   ATP + DGDP <-> ADP + DGTP  (cytosol)
   Genes: BIPGIN_02200 or BIPGIN_03463
   Rhea 27690, 27691; KEGG R01857; MetaNetX MNXR96118

100. Nucleoside triphosphate pyrophosphorylase (dgtp) (NTPP1), EC 3.6.1.-, 3.6.1.19, 3.6.1.9
   DGTP + H2O -> DGMP + H+ + Diphosphate  (cytosol)
   Genes: BIPGIN_00366 or BIPGIN_00717 or BIPGIN_04629
   Rhea 28362, 28363; KEGG R01855; MetaNetX MNXR102049

101. 5'-nucleotidase (dGMP) (NTD8), EC 3.1.3.5, 3.1.3.89
   DGMP + H2O -> Deoxyguanosine + Phosphate  (cytosol)
   Genes: BIPGIN_00840 or BIPGIN_02837
   Rhea 29379, 29380; KEGG R01968; MetaNetX MNXR102038

102. Nucleoside triphosphate tripolyhydrolase (NTPTP1), EC 3.1.5.1
   DGTP + H2O -> Deoxyguanosine + Inorganic triphosphate  (cytosol)
   Genes: BIPGIN_00166
   Rhea 15193, 15194; KEGG R01856; MetaNetX MNXR102057

103. Ribonucleoside-diphosphate reductase (GDP) (glutaredoxin) (RNDR2b)
   GDP + Glutaredoxin (reduced) -> DGDP + Glutaredoxin (oxidized) + H2O  (cytosol)
   Genes: BIPGIN_03502 and BIPGIN_03503
   MetaNetX MNXR104063

104. Ribonucleoside-diphosphate reductase (UDP) (RNDR4), EC 1.17.4.1
   Reduced thioredoxin + UDP -> DUDP + H2O + Oxidized thioredoxin  (cytosol)
   Genes: BIPGIN_00095 or BIPGIN_01557 or BIPGIN_02746 or BIPGIN_03501 or (BIPGIN_03502 and BIPGIN_03503)
   KEGG R02018; MetaNetX MNXR104066

105. Ribonucleoside-diphosphate reductase (UDP) (glutaredoxin) (RNDR4b)
   Glutaredoxin (reduced) + UDP -> DUDP + Glutaredoxin (oxidized) + H2O  (cytosol)
   Genes: BIPGIN_03502 and BIPGIN_03503
   MetaNetX MNXR104067

106. Ribonucleoside triphosphate reductase  ATP (RNTR1), EC 1.17.4.2
   ATP + Reduced thioredoxin -> DATP + H2O + Oxidized thioredoxin  (cytosol)
   Genes: BIPGIN_03501
   KEGG R02014; MetaNetX MNXR104070

107. Ribonucleoside triphosphate reductase  GTP (RNTR2), EC 1.17.4.2
   GTP + Reduced thioredoxin -> DGTP + H2O + Oxidized thioredoxin  (cytosol)
   Genes: BIPGIN_03501
   KEGG R02020; MetaNetX MNXR104073